One subsystem of AGORA2 Escherichia coli MP021552 12, a genome-scale metabolic model of Escherichia coli MP021552 12, version 2.01: 20 reactions and 33 genes.

1. Hexosaminidase, EC 3.2.1.52
   N,N-diacetylchitobiose + H2O <=> 2 N-acetyl-D-glucosamine  (cytosol)
   Genes: WP_000529332.1

2. UDPglucosamine 4-epimerase
   UDP-glucosamine <=> UDP-galactosamine  (cytosol)
   Genes: WP_001680795.1 or ECMP02155212_RS14480 or ECMP02155212_RS21535

3. Hexokinase (D-Glucosamine:ATP), EC 2.7.1.1, 2.7.1.8
   ATP + D-Glucosamine => ADP + D-Glucosamine 6-phosphate + H+  (cytosol)
   Genes: ECMP02155212_RS13905 or WP_001399128.1

4. Glucosamine-6-Phosphate Deaminase, EC 3.5.99.6
   D-Glucosamine 6-phosphate + H2O => D-Fructose 6-phosphate + Ammonium  (cytosol)
   Genes: WP_001237072.1 or WP_000766900.1 or ECMP02155212_RS21900

5. Glutamine-Fructose-6-Phosphate Transaminase, EC 2.6.1.16
   D-Fructose 6-phosphate + L-glutamine => D-Glucosamine 6-phosphate + L-glutamate  (cytosol)
   Genes: 1116135.3.4248.peg

6. Phosphoacetylglucosamine Mutase, EC 5.4.2.3
   N-acetyl-D-glucosamine 6-phosphate(2-) <=> N-Acetyl-D-glucosamine 1-phosphate  (cytosol)
   Genes: WP_000090595.1 or WP_000816471.1 or ECMP02155212_RS02770

7. UDP-N-Acetylglucosamine Diphosphorylase, EC 2.7.7.23
   N-Acetyl-D-glucosamine 1-phosphate + H+ + UTP => Diphosphate + UDP-N-acetyl-alpha-D-glucosamine(2-)  (cytosol)
   Genes: 1116135.3.4249_5_4.peg

8. UDP-N-acetylglucosamine 2-epimerase, EC 5.1.3.14
   UDP-N-acetyl-alpha-D-glucosamine(2-) <=> UDP-N-acetyl-D-mannosamine  (cytosol)
   Genes: ECMP02155212_RS05720 or WP_001598534.1 or ECMP02155212_RS09470 or WP_000866670.1

9. UDP-N-acetyl-D-mannosamine oxidoreductase, EC 1.1.1.336
   H2O + 2 NAD+ + UDP-N-acetyl-D-mannosamine => 3 H+ + 2 NADH + UDP-N-acetyl-D-mannosaminouronate  (cytosol)
   Genes: ECMP02155212_RS05715 or WP_000006621.1

10. UDP-N-acetyl-D-glucosamine 2-epimerase (Hydrolysis), EC 3.2.1.183, 5.1.3.14, 5.1.3.7
   H2O + UDP-N-acetyl-alpha-D-glucosamine(2-) <=> N-acetyl-D-mannosamine + H+ + UDP  (cytosol)
   Genes: WP_000866670.1 or ECMP02155212_RS09470 or WP_001598534.1 or ECMP02155212_RS05720

11. N-acetylneuraminate synthase, EC 2.5.1.56, 4.1.3.19
   N-acetyl-D-mannosamine + H2O + Phosphoenolpyruvate => N-acetylneuraminate + phosphate  (cytosol)
   Genes: WP_001681440.1

12. N-Acetylneuraminate lyase, EC 4.1.3.3
   N-acetylneuraminate => N-acetyl-D-mannosamine + Pyruvate  (cytosol)
   Genes: (WP_000224714.1 or ECMP02155212_RS08585) or (WP_000224714.1 or ECMP02155212_RS08585)

13. N-Acetyl-D-Mannosamine Kinase, EC 2.7.1.60
   N-acetyl-D-mannosamine + ATP => N-acetyl-D-mannosamine 6-phosphate(2-) + ADP + H+  (cytosol)
   Genes: ECMP02155212_RS08600

14. N-Acetylneuraminate 9-Phosphate Pyruvate-Lyase (Pyruvate-Phosphorylating), EC 2.5.1.57
   N-acetyl-D-mannosamine 6-phosphate(2-) + H2O + Phosphoenolpyruvate => N-Acetylneuraminate 9-phosphate + phosphate  (cytosol)
   Genes: WP_001681440.1

15. N-acetylmannosamine 6-phosphate epimerase, EC 5.1.3.9
   N-acetyl-D-mannosamine 6-phosphate(2-) <=> N-acetyl-D-glucosamine 6-phosphate(2-)  (cytosol)
   Genes: ECMP02155212_RS08595

16. N-Acetylglucosamine-6-Phosphate Deacetylase, EC 3.5.1.25
   N-acetyl-D-glucosamine 6-phosphate(2-) + H2O => Acetate + D-Glucosamine 6-phosphate  (cytosol)
   Genes: ECMP02155212_RS21905 or WP_001324244.1 or WP_000271153.1

17. N-Acetyl-D-mannosamine 6-phosphate hydrolase
   N-acetyl-D-mannosamine + phosphate <=> N-acetyl-D-mannosamine 6-phosphate(2-) + H2O  (cytosol)
   Genes: WP_001299673.1

18. UDP-N-Acetylglucosamine 4-Epimerase, EC 5.1.3.7
   UDP-N-acetyl-alpha-D-glucosamine(2-) <=> UDP-N-acetyl-D-galactosamine(2-)  (cytosol)
   Genes: ECMP02155212_RS21535 or (WP_001680795.1 or ECMP02155212_RS14480 or ECMP02155212_RS21535)

19. UDP-N-acetylglucosamine acyltransferase, EC 2.3.1.129
   (R)-3-Hydroxytetradecanoyl-[acyl-carrier protein] + UDP-N-acetyl-alpha-D-glucosamine(2-) <=> acyl carrier protein + UDP-3-O-(3-hydroxytetradecanoyl)-N-acetylglucosamine  (cytosol)
   Genes: WP_000565966.1 or ECMP02155212_RS24670

20. UDP-N-acetylglucosamine 1-carboxyvinyltransferase (EC 2.5.1.7)
   Phosphoenolpyruvate + UDP-N-acetyl-alpha-D-glucosamine(2-) <=> phosphate + UDP-N-acetyl-3-O-(1-carboxyvinyl)-D-glucosamine  (cytosol)
   Genes: WP_001456624.1 or ECMP02155212_RS08735

Subsystem: Aminosugar metabolism